A KEGG organism pathway
Organism: Burkholderia cenocepacia DDS 22E-1 (Prokaryotes > Bacteria > Betaproteobacteria > Burkholderia)
Genes are placed on KEGG's reference pathway by orthology. The organism may not use every step.

[Genes]
- DM39_5946: outer membrane efflux family protein [K12340]
- DM39_5755: type III secretion outer membrane pore, YscC/HrcC family [K03219]
- DM39_5759: type III secretion apparatus lipoprotein, YscJ/HrcJ family [K03222]
- epaP (DM39_5768): type III secretion apparatus protein, YscR/HrcR family [K03226]
- DM39_5754: type III secretion , HrpO family protein [K03227]
- epaR (DM39_5764): type III secretion apparatus protein SpaR/YscT/HrcT [K03228]
- DM39_5765: flhB HrpN YscU SpaS family protein [K03229]
- DM39_5753: type III secretion , HrcV family protein [K03230]
- DM39_5762: type III secretion apparatus H+-transporting two-sector ATPase [K03224; EC 7.4.2.8]
- epaO (DM39_5769): type III secretion apparatus protein, YscQ/HrcQ family [K03225]
- DM39_5761: type III secretion apparatus protein, HrpE/YscL family [K03223]
- DM39_1073: bacterial type II and III secretion system family protein [K02453]
- gspD (DM39_3336): type II secretion system protein D [K02453]
- DM39_3333: type IV pilus biogenesis family protein [K02452]
- DM39_7153: hypothetical protein [K02452]
- DM39_1067: type II secretion system (T2SS), F family protein [K02455]
- gspF (DM39_3334): type II secretion system protein F [K02455]
- gspF (DM39_7152): type II secretion system protein F [K02455]
- gspG (DM39_1066): type II secretion system protein G [K02456]
- DM39_1074: hypothetical protein [K02456]
- DM39_1075: hypothetical protein [K02456]
- gspG (DM39_3332): type II secretion system protein G [K02456]
- gspG (DM39_7154): type II secretion system protein G [K02456]
- gspH (DM39_3331): type II secretion system protein H [K02457]
- gspH (DM39_7155): type II secretion system protein H [K02457]
- gspI (DM39_3330): type II secretion system protein I [K02458]
- gspI (DM39_7133): type II secretion system protein I [K02458]
- DM39_3329: hypothetical protein [K02459]
- DM39_7134: hypothetical protein [K02459]
- DM39_3328: type II secretion system (T2SS), K family protein [K02460]
- DM39_7162: type II secretion system (T2SS), K family protein [K02460]
- gspL (DM39_3327): type II secretion system protein L [K02461]
- DM39_3326: type II secretion system (T2SS), M family protein [K02462]
- DM39_1068: hypothetical protein [K02454; EC 7.4.2.8]
- gspE (DM39_3335): type II secretion system protein E [K02454; EC 7.4.2.8]
- secD (DM39_528): export membrane protein SecD [K03072]
- secF (DM39_527): export membrane protein SecF [K03074]
- secE (DM39_150): preprotein translocase, SecE subunit [K03073]
- secG (DM39_2351): preprotein translocase, SecG subunit [K03075]
- secY (DM39_184): preprotein translocase, SecY subunit [K03076]
- yajC (DM39_529): preprotein translocase, YajC subunit [K03210]
- yidC (DM39_3269): membrane protein insertase, YidC/Oxa1 family [K03217]
- secA (DM39_382): preprotein translocase, SecA subunit [K03070; EC 7.4.2.8]
- ftsY (DM39_2902): signal recognition particle-docking protein FtsY [K03110]
- secB (DM39_2945): protein-export chaperone SecB [K03071]
- ffh (DM39_404): signal recognition particle protein [K03106; EC 3.6.5.4]
- tatA (DM39_253): twin arginine-targeting translocase, TatA/E family protein [K03116]
- tatB (DM39_254): twin arginine-targeting protein translocase TatB [K03117]
- tatC (DM39_255): twin arginine-targeting protein translocase TatC [K03118]
- DM39_4217: transglycosylase SLT domain protein [K03194]
- DM39_5767: transglycosylase SLT domain protein [K03194]
- DM39_4216: trbC/VIRB2 family protein [K03197]
- DM39_4215: type IV secretory pathway, VirB3-like family protein [K03198]
- virB5 (DM39_4212): P-type DNA transfer protein VirB5 [K03200]
- DM39_4209: conjugal transfer family protein [K03204]
- DM39_4213: trbL/VirB6 plasmid conjugal transfer family protein [K03201]
- DM39_4210: virB8 family protein [K03203]
- DM39_4208: bacterial conjugation TrbI-like family protein [K03195]
- ptlC (DM39_4214): type IV secretion system protein ptlC [K03199; EC 7.4.2.8]
- virB11 (DM39_4207): P-type DNA transfer ATPase VirB11 [K03196; EC 7.4.2.8]
- DM39_4205: type IV secretory system Conjugative DNA transfer family protein [K03205; EC 7.4.2.8]
- DM39_1973: type IV secretory system Conjugative DNA transfer family protein [K03205; EC 7.4.2.8]
- DM39_4664: Rhs element Vgr family protein [K11904]
- DM39_5016: Rhs element Vgr family protein [K11904]
- DM39_2145: Rhs element Vgr family protein [K11904]
- DM39_273: Rhs element Vgr family protein [K11904]
- DM39_6846: Rhs element Vgr family protein [K11904]
- DM39_290: Rhs element Vgr family protein [K11904]
- DM39_1677: Rhs element Vgr family protein [K11904]
- DM39_5893: Rhs element Vgr family protein [K11904]
- DM39_5900: Rhs element Vgr family protein [K11904]
- DM39_6140: Rhs element Vgr family protein [K11904]
- DM39_284: type VI secretion system effector, Hcp1 family protein [K11903]
- DM39_5890: type VI secretion system effector, Hcp1 family protein [K11903]
- DM39_713: type VI secretion system effector, Hcp1 family protein [K11903]
- DM39_6836: type VI secretion system effector, Hcp1 family protein [K11903]
- DM39_280: type VI secretion lipofamily protein [K11906]
- DM39_5891: type VI secretion lipofamily protein [K11906]
- DM39_6845: type VI secretion lipofamily protein [K11906]
- DM39_6853: type VI secretion lipofamily protein [K11906]
- DM39_5022: intracellular multiplication and macrophage-killing family protein [K11891]
- DM39_295: intracellular multiplication and macrophage-killing family protein [K11891]
- DM39_5897: intracellular multiplication and macrophage-killing family protein [K11891]
- DM39_6851: intracellular multiplication and macrophage-killing family protein [K11891]
- DM39_5021: type IV/VI secretion system , DotU family domain protein [K11892]
- DM39_5896: type VI secretion system OmpA/MotB family protein [K11892]
- DM39_5898: type IV/VI secretion system , DotU family domain protein [K11892]
- DM39_278: type IV/VI secretion system , DotU family domain protein [K11892]
- DM39_6838: type IV/VI secretion system , DotU family domain protein [K11892]
- clpV (DM39_288): type VI secretion ATPase, ClpV1 family [K11907]
- clpV (DM39_5887): type VI secretion ATPase, ClpV1 family [K11907]
- clpV (DM39_6835): type VI secretion ATPase, ClpV1 family [K11907]

This pathway is Bacterial secretion system - Burkholderia cenocepacia DDS 22E-1.
KEGG pathway bcen03070
Class: Environmental Information Processing > Membrane transport
